Biosynthesis of secondary metabolites - Parabacteroides johnsonii (part 1 of 2)
KEGG pathway pjo01110
Organism: Parabacteroides johnsonii (Prokaryotes > Bacteria > Bacteroidota > Parabacteroides)
Derived from the reference map by orthology, which does not show that the pathway is active here.
Class: Pathway map

[Valine/isoleucine biosynthesis, pyruvate => valine / 2-oxobutanoate => isoleucine (module M00019, complete in this genome)]
1. Pyruvate <=> (S)-2-Acetolactate. (S)-2-Acetolactate + CO2 <=> 2 Pyruvate (R00226, EC 2.2.1.6). Catalysed by acetolactate synthase I/II/III large subunit: ilvB (LK449_13680); acetolactate synthase I/III small subunit: ilvN (LK449_13675).
2. (S)-2-Acetolactate <=> 3-Hydroxy-3-methyl-2-oxobutanoic acid (R05071, EC 1.1.1.86). Catalysed by ketol-acid reductoisomerase: ilvC (LK449_13665).
3. 3-Hydroxy-3-methyl-2-oxobutanoic acid <=> (R)-2,3-Dihydroxy-3-methylbutanoate. (R)-2,3-Dihydroxy-3-methylbutanoate + NADP+ <=> 3-Hydroxy-3-methyl-2-oxobutanoic acid + NADPH + H+ (R04440, EC 1.1.1.86). Catalysed by ketol-acid reductoisomerase: ilvC.
Alternative to steps 2-3: (S)-2-Acetolactate => (R)-2,3-Dihydroxy-3-methylbutanoate. (R)-2,3-Dihydroxy-3-methylbutanoate + NADP+ <=> (S)-2-Acetolactate + NADPH + H+ (R04439, EC 1.1.1.86). Catalysed by ketol-acid reductoisomerase: ilvC.
4. (R)-2,3-Dihydroxy-3-methylbutanoate <=> 3-Methyl-2-oxobutanoic acid. (R)-2,3-Dihydroxy-3-methylbutanoate <=> 3-Methyl-2-oxobutanoic acid + H2O (R04441, EC 4.2.1.9). Catalysed by dihydroxy-acid dehydratase: ilvD (LK449_13685).
5. 3-Methyl-2-oxobutanoic acid <=> L-Valine. L-Valine + 2-Oxoglutarate <=> 3-Methyl-2-oxobutanoic acid + L-Glutamate (R01214, EC 2.6.1.42). Catalysed by branched-chain amino acid aminotransferase: LK449_08650.
6. New starting compound: 2-Oxobutanoate <=> (S)-2-Aceto-2-hydroxybutanoate. Pyruvate + 2-Oxobutanoate <=> (S)-2-Aceto-2-hydroxybutanoate + CO2 (R08648, EC 2.2.1.6). Catalysed by acetolactate synthase I/II/III large subunit: ilvB; acetolactate synthase I/III small subunit: ilvN.
7. (S)-2-Aceto-2-hydroxybutanoate <=> (R)-3-Hydroxy-3-methyl-2-oxopentanoate (R05069, EC 1.1.1.86). Catalysed by ketol-acid reductoisomerase: ilvC.
8. (R)-3-Hydroxy-3-methyl-2-oxopentanoate <=> (R)-2,3-Dihydroxy-3-methylpentanoate. (R)-2,3-Dihydroxy-3-methylpentanoate + NADP+ <=> (R)-3-Hydroxy-3-methyl-2-oxopentanoate + NADPH + H+ (R05068, EC 1.1.1.86). Catalysed by ketol-acid reductoisomerase: ilvC.
9. (R)-2,3-Dihydroxy-3-methylpentanoate <=> (S)-3-Methyl-2-oxopentanoic acid. (R)-2,3-Dihydroxy-3-methylpentanoate <=> (S)-3-Methyl-2-oxopentanoic acid + H2O (R05070, EC 4.2.1.9). Catalysed by dihydroxy-acid dehydratase: ilvD.
10. (S)-3-Methyl-2-oxopentanoic acid <=> L-Isoleucine. L-Isoleucine + 2-Oxoglutarate <=> (S)-3-Methyl-2-oxopentanoic acid + L-Glutamate (R02199, EC 2.6.1.42). Catalysed by branched-chain amino acid aminotransferase: LK449_08650.

[Histidine biosynthesis, PRPP => histidine (module M00026, complete in this genome)]
1. 5-Phospho-alpha-D-ribose 1-diphosphate <=> 1-(5-Phospho-D-ribosyl)-ATP. 1-(5-Phospho-D-ribosyl)-ATP + Diphosphate <=> ATP + 5-Phospho-alpha-D-ribose 1-diphosphate (R01071, EC 2.4.2.17). Catalysed by ATP phosphoribosyltransferase: hisG (LK449_07350).
2. 1-(5-Phospho-D-ribosyl)-ATP <=> Phosphoribosyl-AMP. 1-(5-Phospho-D-ribosyl)-ATP + H2O <=> Phosphoribosyl-AMP + Diphosphate (R04035, EC 3.6.1.31). Catalysed by phosphoribosyl-AMP cyclohydrolase / phosphoribosyl-ATP pyrophosphohydrolase: hisIE (LK449_11705).
3. Phosphoribosyl-AMP <=> 5-(5-Phospho-D-ribosylaminoformimino)-1-(5-phosphoribosyl)-imidazole-4-carboxamide. Phosphoribosyl-AMP + H2O <=> 5-(5-Phospho-D-ribosylaminoformimino)-1-(5-phosphoribosyl)-imidazole-4-carboxamide (R04037, EC 3.5.4.19). Catalysed by phosphoribosyl-AMP cyclohydrolase / phosphoribosyl-ATP pyrophosphohydrolase: hisIE.
4. 5-(5-Phospho-D-ribosylaminoformimino)-1-(5-phosphoribosyl)-imidazole-4-carboxamide <=> N-(5'-Phospho-D-1'-ribulosylformimino)-5-amino-1-(5''-phospho-D-ribosyl)-4-imidazolecarboxamide (R04640, EC 5.3.1.16). Catalysed by phosphoribosylformimino-5-aminoimidazole carboxamide ribotide isomerase: hisA (LK449_11695).
5. N-(5'-Phospho-D-1'-ribulosylformimino)-5-amino-1-(5''-phospho-D-ribosyl)-4-imidazolecarboxamide <=> D-erythro-1-(Imidazol-4-yl)glycerol 3-phosphate. N-(5'-Phospho-D-1'-ribulosylformimino)-5-amino-1-(5''-phospho-D-ribosyl)-4-imidazolecarboxamide + L-Glutamine <=> D-erythro-1-(Imidazol-4-yl)glycerol 3-phosphate + 1-(5'-Phosphoribosyl)-5-amino-4-imidazolecarboxamide + L-Glutamate (R04558, EC 4.3.2.10). Catalysed by imidazole glycerol-phosphate synthase subunit HisF: hisF (LK449_11700); imidazole glycerol-phosphate synthase subunit HisH: hisH (LK449_11690).
6. D-erythro-1-(Imidazol-4-yl)glycerol 3-phosphate <=> 3-(Imidazol-4-yl)-2-oxopropyl phosphate. D-erythro-1-(Imidazol-4-yl)glycerol 3-phosphate <=> 3-(Imidazol-4-yl)-2-oxopropyl phosphate + H2O (R03457, EC 4.2.1.19). Catalysed by imidazoleglycerol-phosphate dehydratase / histidinol-phosphatase: hisB (LK449_07335).
7. 3-(Imidazol-4-yl)-2-oxopropyl phosphate <=> L-Histidinol phosphate. L-Histidinol phosphate + 2-Oxoglutarate <=> 3-(Imidazol-4-yl)-2-oxopropyl phosphate + L-Glutamate (R03243, EC 2.6.1.9). Catalysed by histidinol-phosphate aminotransferase: hisC (LK449_07340).
8. L-Histidinol phosphate <=> L-Histidinol. L-Histidinol phosphate + H2O <=> L-Histidinol + Orthophosphate (R03013, EC 3.1.3.15). Catalysed by imidazoleglycerol-phosphate dehydratase / histidinol-phosphatase: hisB; histidinol-phosphatase (PHP family): LK449_09075.
9. L-Histidinol <=> L-Histidinal. L-Histidinol + NAD+ <=> L-Histidinal + NADH + H+ (R03012, EC 1.1.1.23). Catalysed by histidinol dehydrogenase: hisD (LK449_07345).
10. L-Histidinal <=> L-Histidine. L-Histidinal + H2O + NAD+ <=> L-Histidine + NADH + H+ (R01163, EC 1.1.1.23). Catalysed by histidinol dehydrogenase: hisD.

[Lysine biosynthesis, DAP aminotransferase pathway, aspartate => lysine (module M00527, complete in this genome)]
1. L-Aspartate <=> 4-Phospho-L-aspartate. ATP + L-Aspartate <=> ADP + 4-Phospho-L-aspartate (R00480, EC 2.7.2.4). Catalysed by aspartate kinase: LK449_03230, LK449_11715; bifunctional aspartokinase / homoserine dehydrogenase 1: thrA (LK449_09265).
2. 4-Phospho-L-aspartate <=> L-Aspartate 4-semialdehyde. L-Aspartate 4-semialdehyde + Orthophosphate + NADP+ <=> 4-Phospho-L-aspartate + NADPH + H+ (R02291, EC 1.2.1.11). Catalysed by aspartate-semialdehyde dehydrogenase: LK449_15460.
3. L-Aspartate 4-semialdehyde <=> (2S,4S)-4-Hydroxy-2,3,4,5-tetrahydrodipicolinate. L-Aspartate 4-semialdehyde + Pyruvate <=> (2S,4S)-4-Hydroxy-2,3,4,5-tetrahydrodipicolinate + H2O (R10147, EC 4.3.3.7). Catalysed by 4-hydroxy-tetrahydrodipicolinate synthase: dapA (LK449_06740).
4. (2S,4S)-4-Hydroxy-2,3,4,5-tetrahydrodipicolinate <=> 2,3,4,5-Tetrahydrodipicolinate. 2,3,4,5-Tetrahydrodipicolinate + NAD+ + H2O <=> (2S,4S)-4-Hydroxy-2,3,4,5-tetrahydrodipicolinate + NADH + H+ (R04198, EC 1.17.1.8). Catalysed by 4-hydroxy-tetrahydrodipicolinate reductase: dapB (LK449_15765). Alternatively: 2,3,4,5-Tetrahydrodipicolinate + NADP+ + H2O <=> (2S,4S)-4-Hydroxy-2,3,4,5-tetrahydrodipicolinate + NADPH + H+ (R04199, EC 1.17.1.8). Catalysed by 4-hydroxy-tetrahydrodipicolinate reductase: dapB.
5. 2,3,4,5-Tetrahydrodipicolinate <=> LL-2,6-Diaminoheptanedioate. LL-2,6-Diaminoheptanedioate + 2-Oxoglutarate <=> 2,3,4,5-Tetrahydrodipicolinate + L-Glutamate + H2O (R07613, EC 2.6.1.83). Catalysed by LL-diaminopimelate aminotransferase: LK449_04925, LK449_08780.
6. LL-2,6-Diaminoheptanedioate <=> meso-2,6-Diaminoheptanedioate (R02735, EC 5.1.1.7). Catalysed by diaminopimelate epimerase: dapF (LK449_08775).
7. meso-2,6-Diaminoheptanedioate <=> L-Lysine. meso-2,6-Diaminoheptanedioate <=> L-Lysine + CO2 (R00451, EC 4.1.1.20). Catalysed by diaminopimelate decarboxylase: lysA (LK449_11720).

[Tryptophan biosynthesis, chorismate => tryptophan (module M00023, complete in this genome)]
1. Chorismate <=> Anthranilate. Chorismate + Ammonia <=> Anthranilate + Pyruvate + H2O (R00985, EC 4.1.3.27). Catalysed by anthranilate synthase component I: LK449_04165; anthranilate synthase component II: LK449_04160. Alternatively: Chorismate + L-Glutamine <=> Anthranilate + Pyruvate + L-Glutamate (R00986, EC 4.1.3.27). Catalysed by anthranilate synthase component I: LK449_04165; anthranilate synthase component II: LK449_04160.
2. Anthranilate <=> N-(5-Phospho-D-ribosyl)anthranilate. N-(5-Phospho-D-ribosyl)anthranilate + Diphosphate <=> Anthranilate + 5-Phospho-alpha-D-ribose 1-diphosphate (R01073, EC 2.4.2.18). Catalysed by anthranilate phosphoribosyltransferase: trpD (LK449_04155).
3. N-(5-Phospho-D-ribosyl)anthranilate <=> 1-(2-Carboxyphenylamino)-1-deoxy-D-ribulose 5-phosphate (R03509, EC 5.3.1.24). Catalysed by phosphoribosylanthranilate isomerase: LK449_04145.
4. 1-(2-Carboxyphenylamino)-1-deoxy-D-ribulose 5-phosphate <=> Indoleglycerol phosphate. 1-(2-Carboxyphenylamino)-1-deoxy-D-ribulose 5-phosphate <=> Indoleglycerol phosphate + CO2 + H2O (R03508, EC 4.1.1.48). Catalysed by indole-3-glycerol phosphate synthase: trpC (LK449_04150).
5. Indoleglycerol phosphate <=> L-Tryptophan. L-Serine + Indoleglycerol phosphate <=> L-Tryptophan + D-Glyceraldehyde 3-phosphate + H2O (R02722, EC 4.2.1.20). Catalysed by tryptophan synthase alpha chain: trpA (LK449_04140); tryptophan synthase beta chain: trpB (LK449_04170); tryptophan synthase beta chain: LK449_15480.

[Pantothenate biosynthesis, valine/L-aspartate => pantothenate (module M00119, complete in this genome)]
1. L-Valine <=> 3-Methyl-2-oxobutanoic acid. Reaction R01214 (LK449_08650), as in step 5 of module M00019.
2. 3-Methyl-2-oxobutanoic acid <=> 2-Dehydropantoate. 5,10-Methylenetetrahydrofolate + 3-Methyl-2-oxobutanoic acid + H2O <=> Tetrahydrofolate + 2-Dehydropantoate (R01226, EC 2.1.2.11). Catalysed by 3-methyl-2-oxobutanoate hydroxymethyltransferase: panB (LK449_09575).
3. 2-Dehydropantoate <=> (R)-Pantoate. (R)-Pantoate + NADP+ <=> 2-Dehydropantoate + NADPH + H+ (R02472, EC 1.1.1.169). Catalysed by 2-dehydropantoate 2-reductase: LK449_09015.
4. New starting compound: L-Aspartate <=> beta-Alanine. L-Aspartate <=> beta-Alanine + CO2 (R00489, EC 4.1.1.11, 4.1.1.15). Catalysed by aspartate 1-decarboxylase: LK449_03535; glutamate decarboxylase: LK449_16535.
5. (R)-Pantoate + beta-Alanine <=> Pantothenate. ATP + (R)-Pantoate + beta-Alanine <=> AMP + Diphosphate + Pantothenate (R02473, EC 6.3.2.1). Catalysed by pantoate--beta-alanine ligase: panC (LK449_03530).

[Leucine biosynthesis, 2-oxoisovalerate => 2-oxoisocaproate (module M00432, complete in this genome)]
1. 3-Methyl-2-oxobutanoic acid + Acetyl-CoA <=> alpha-Isopropylmalate. alpha-Isopropylmalate + CoA <=> Acetyl-CoA + 3-Methyl-2-oxobutanoic acid + H2O (R01213, EC 2.3.3.13). Catalysed by 2-isopropylmalate synthase: LK449_13655.
2. alpha-Isopropylmalate <=> (2R,3S)-3-Isopropylmalate. alpha-Isopropylmalate <=> 2-Isopropylmaleate + H2O (R03968, EC 4.2.1.33). Catalysed by 3-isopropylmalate/(R)-2-methylmalate dehydratase large subunit: leuC (LK449_13650); 3-isopropylmalate/(R)-2-methylmalate dehydratase small subunit: leuD (LK449_13645). Then: (2R,3S)-3-Isopropylmalate <=> 2-Isopropylmaleate + H2O (R04001, EC 4.2.1.33). Catalysed by 3-isopropylmalate/(R)-2-methylmalate dehydratase large subunit: leuC; 3-isopropylmalate/(R)-2-methylmalate dehydratase small subunit: leuD.
3. (2R,3S)-3-Isopropylmalate => 4-Methyl-2-oxopentanoate. (2R,3S)-3-Isopropylmalate + NAD+ <=> (2S)-2-Isopropyl-3-oxosuccinate + NADH + H+ (R04426, EC 1.1.1.85). Catalysed by 3-isopropylmalate dehydrogenase: leuB (LK449_13625). Then: 4-Methyl-2-oxopentanoate + CO2 <=> (2S)-2-Isopropyl-3-oxosuccinate (R01652). Non-enzymatic.

[dTDP-L-Rha biosynthesis, Glc-1P => dTDP-L-Rha (module M00793, complete in this genome)]
1. D-Glucose 1-phosphate <=> dTDP-glucose. dTTP + D-Glucose 1-phosphate <=> Diphosphate + dTDP-glucose (R02328, EC 2.7.7.24). Catalysed by glucose-1-phosphate thymidylyltransferase: rfbA (LK449_04195).
2. dTDP-glucose <=> dTDP-4-oxo-6-deoxy-D-glucose. dTDP-glucose <=> dTDP-4-oxo-6-deoxy-D-glucose + H2O (R06513, EC 4.2.1.46). Catalysed by dTDP-glucose 4,6-dehydratase: rfbB (LK449_04710).
3. dTDP-4-oxo-6-deoxy-D-glucose <=> dTDP-4-dehydro-beta-L-rhamnose (R06514, EC 5.1.3.13). Catalysed by dTDP-4-dehydrorhamnose 3,5-epimerase: rfbC (LK449_04705).
4. dTDP-4-dehydro-beta-L-rhamnose <=> dTDP-L-rhamnose. dTDP-L-rhamnose + NADP+ <=> dTDP-4-dehydro-beta-L-rhamnose + NADPH + H+ (R02777, EC 1.1.1.133). Catalysed by dTDP-4-dehydrorhamnose reductase: rfbD (LK449_14425), rfbD (LK449_15465).

[Cysteine biosynthesis, serine => cysteine (module M00021, complete in this genome)]
1. L-Serine <=> O-Acetyl-L-serine. L-Serine + Acetyl-CoA <=> O-Acetyl-L-serine + CoA (R00586, EC 2.3.1.30). Catalysed by serine O-acetyltransferase: LK449_07255, LK449_12415, LK449_16930.
2. O-Acetyl-L-serine + Hydrogen sulfide <=> L-Cysteine. O-Acetyl-L-serine + Hydrogen sulfide <=> L-Cysteine + Acetate (R00897, EC 2.5.1.47). Catalysed by cysteine synthase: cysK (LK449_05940).

[Riboflavin biosynthesis, plants and bacteria, GTP => riboflavin/FMN/FAD (module M00125, partly present)]
1. GTP <=> 2,5-Diamino-6-(5-phospho-D-ribosylamino)pyrimidin-4(3H)-one. GTP + 4 H2O <=> Formate + 2,5-Diamino-6-(5-phospho-D-ribosylamino)pyrimidin-4(3H)-one + 2 Orthophosphate (R00425, EC 3.5.4.25). Catalysed by 3,4-dihydroxy 2-butanone 4-phosphate synthase / GTP cyclohydrolase II: LK449_18870.
2. 2,5-Diamino-6-(5-phospho-D-ribosylamino)pyrimidin-4(3H)-one <=> 5-Amino-6-(5'-phosphoribosylamino)uracil. 2,5-Diamino-6-(5-phospho-D-ribosylamino)pyrimidin-4(3H)-one + H2O <=> 5-Amino-6-(5'-phosphoribosylamino)uracil + Ammonia (R03459, EC 3.5.4.26). Catalysed by diaminohydroxyphosphoribosylaminopyrimidine deaminase / 5-amino-6-(5-phosphoribosylamino)uracil reductase: ribD (LK449_00410).
3. 5-Amino-6-(5'-phosphoribosylamino)uracil <=> 5-Amino-6-(5'-phospho-D-ribitylamino)uracil. 5-Amino-6-(5'-phospho-D-ribitylamino)uracil + NADP+ <=> 5-Amino-6-(5'-phosphoribosylamino)uracil + NADPH + H+ (R03458, EC 1.1.1.193). Catalysed by diaminohydroxyphosphoribosylaminopyrimidine deaminase / 5-amino-6-(5-phosphoribosylamino)uracil reductase: ribD.
4. 5-Amino-6-(5'-phospho-D-ribitylamino)uracil <=> 5-Amino-6-(1-D-ribitylamino)uracil. Reaction R07280. No gene is listed for this step.
5. New starting compound: D-Ribulose 5-phosphate <=> L-3,4-Dihydroxybutan-2-one 4-phosphate. D-Ribulose 5-phosphate <=> L-3,4-Dihydroxybutan-2-one 4-phosphate + Formate (R07281, EC 4.1.99.12). Catalysed by 3,4-dihydroxy 2-butanone 4-phosphate synthase / GTP cyclohydrolase II: LK449_18870.
6. 5-Amino-6-(1-D-ribitylamino)uracil + L-3,4-Dihydroxybutan-2-one 4-phosphate <=> 6,7-Dimethyl-8-(D-ribityl)lumazine. 5-Amino-6-(1-D-ribitylamino)uracil + L-3,4-Dihydroxybutan-2-one 4-phosphate <=> 6,7-Dimethyl-8-(D-ribityl)lumazine + 2 H2O + Orthophosphate (R04457, EC 2.5.1.78). Catalysed by 6,7-dimethyl-8-ribityllumazine synthase: ribH (LK449_03465).
7. 6,7-Dimethyl-8-(D-ribityl)lumazine <=> Riboflavin. 2 6,7-Dimethyl-8-(D-ribityl)lumazine <=> Riboflavin + 5-Amino-6-(1-D-ribitylamino)uracil (R00066, EC 2.5.1.9). Catalysed by riboflavin synthase: LK449_03950.
8. Riboflavin <=> FMN. ATP + Riboflavin <=> ADP + FMN (R00549, EC 2.7.1.26). Catalysed by riboflavin kinase / FMN adenylyltransferase: ribF (LK449_16010).
9. FMN <=> FAD. ATP + FMN <=> Diphosphate + FAD (R00161, EC 2.7.7.2). Catalysed by riboflavin kinase / FMN adenylyltransferase: ribF.

[C5 isoprenoid biosynthesis, non-mevalonate pathway (module M00096, partly present)]
1. D-Glyceraldehyde 3-phosphate + Pyruvate <=> 1-Deoxy-D-xylulose 5-phosphate. Pyruvate + D-Glyceraldehyde 3-phosphate <=> 1-Deoxy-D-xylulose 5-phosphate + CO2 (R05636, EC 2.2.1.7). Catalysed by 1-deoxy-D-xylulose-5-phosphate synthase: dxs (LK449_01605).
2. 1-Deoxy-D-xylulose 5-phosphate <=> 2-C-Methyl-D-erythritol 4-phosphate. 2-C-Methyl-D-erythritol 4-phosphate + NADP+ <=> 1-Deoxy-D-xylulose 5-phosphate + NADPH + H+ (R05688, EC 1.1.1.267). Catalysed by 1-deoxy-D-xylulose-5-phosphate reductoisomerase: LK449_11200.
3. 2-C-Methyl-D-erythritol 4-phosphate <=> 4-(Cytidine 5'-diphospho)-2-C-methyl-D-erythritol. 2-C-Methyl-D-erythritol 4-phosphate + CTP <=> 4-(Cytidine 5'-diphospho)-2-C-methyl-D-erythritol + Diphosphate (R05633, EC 2.7.7.60). Catalysed by 2-C-methyl-D-erythritol 4-phosphate cytidylyltransferase: LK449_18075.
4. 4-(Cytidine 5'-diphospho)-2-C-methyl-D-erythritol <=> 2-Phospho-4-(cytidine 5'-diphospho)-2-C-methyl-D-erythritol. 4-(Cytidine 5'-diphospho)-2-C-methyl-D-erythritol + ATP <=> 2-Phospho-4-(cytidine 5'-diphospho)-2-C-methyl-D-erythritol + ADP (R05634, EC 2.7.1.148). Catalysed by 4-diphosphocytidyl-2-C-methyl-D-erythritol kinase: ispE (LK449_07995).
5. 2-Phospho-4-(cytidine 5'-diphospho)-2-C-methyl-D-erythritol <=> 2-C-Methyl-D-erythritol 2,4-cyclodiphosphate. 2-Phospho-4-(cytidine 5'-diphospho)-2-C-methyl-D-erythritol <=> 2-C-Methyl-D-erythritol 2,4-cyclodiphosphate + CMP (R05637, EC 4.6.1.12). Catalysed by 2-C-methyl-D-erythritol 2,4-cyclodiphosphate synthase: ispF (LK449_15110).
6. 2-C-Methyl-D-erythritol 2,4-cyclodiphosphate <=> 1-Hydroxy-2-methyl-2-butenyl 4-diphosphate. 2-C-Methyl-D-erythritol 2,4-cyclodiphosphate + 2 Reduced ferredoxin <=> 1-Hydroxy-2-methyl-2-butenyl 4-diphosphate + H2O + 2 Oxidized ferredoxin (R08689, EC 1.17.7.1). Catalysed by (E)-4-hydroxy-3-methylbut-2-enyl-diphosphate synthase: LK449_16135. Alternatively: 1-Hydroxy-2-methyl-2-butenyl 4-diphosphate + H2O + Oxidized flavodoxin <=> 2-C-Methyl-D-erythritol 2,4-cyclodiphosphate + Reduced flavodoxin (R10859, EC 1.17.7.3). Catalysed by (E)-4-hydroxy-3-methylbut-2-enyl-diphosphate synthase: LK449_16135.
7. 1-Hydroxy-2-methyl-2-butenyl 4-diphosphate <=> Isopentenyl diphosphate. 1-Hydroxy-2-methyl-2-butenyl 4-diphosphate + 2 Reduced ferredoxin + 2 H+ <=> Isopentenyl diphosphate + 2 Oxidized ferredoxin + H2O (R05884, EC 1.17.7.4). Catalysed by 4-hydroxy-3-methylbut-2-en-1-yl diphosphate reductase: LK449_00600.
8. Isopentenyl diphosphate <=> Dimethylallyl diphosphate. Reaction R01123. No gene is listed for this step.

[Menaquinone biosynthesis, chorismate (+ polyprenyl-PP) => menaquinol (module M00116, partly present)]
1. Chorismate <=> Isochorismate (R01717, EC 5.4.4.2). Catalysed by isochorismate synthase: LK449_05945.
2. Isochorismate <=> 2-Succinyl-5-enolpyruvyl-6-hydroxy-3-cyclohexene-1-carboxylate. Isochorismate + 2-Oxoglutarate <=> 2-Succinyl-5-enolpyruvyl-6-hydroxy-3-cyclohexene-1-carboxylate + CO2 (R08165, EC 2.2.1.9). Catalysed by 2-succinyl-5-enolpyruvyl-6-hydroxy-3-cyclohexene-1-carboxylate synthase: menD (LK449_05820).
3. 2-Succinyl-5-enolpyruvyl-6-hydroxy-3-cyclohexene-1-carboxylate <=> (1R,6R)-6-Hydroxy-2-succinylcyclohexa-2,4-diene-1-carboxylate. Reaction R08166. No gene is listed for this step.
4. (1R,6R)-6-Hydroxy-2-succinylcyclohexa-2,4-diene-1-carboxylate <=> 2-Succinylbenzoate. 2-Succinylbenzoate + H2O <=> (1R,6R)-6-Hydroxy-2-succinylcyclohexa-2,4-diene-1-carboxylate (R04031, EC 4.2.1.113). Catalysed by o-succinylbenzoate synthase: LK449_05810.
5. 2-Succinylbenzoate <=> 2-Succinylbenzoyl-CoA. ATP + 2-Succinylbenzoate + CoA <=> AMP + Diphosphate + 2-Succinylbenzoyl-CoA (R04030, EC 6.2.1.26). Catalysed by o-succinylbenzoate---CoA ligase: LK449_05805.
6. 2-Succinylbenzoyl-CoA <=> 1,4-Dihydroxy-2-naphthoyl-CoA. 2-Succinylbenzoyl-CoA <=> 1,4-Dihydroxy-2-naphthoyl-CoA + H2O (R07263, EC 4.1.3.36). Catalysed by naphthoate synthase: menB (LK449_05815).
7. 1,4-Dihydroxy-2-naphthoyl-CoA <=> 1,4-Dihydroxy-2-naphthoate. Reaction R07262. No gene is listed for this step.
8. 1,4-Dihydroxy-2-naphthoate + all-trans-Polyprenyl diphosphate <=> Demethylmenaquinol. all-trans-Polyprenyl diphosphate + 1,4-Dihydroxy-2-naphthoate <=> Demethylmenaquinol + Diphosphate + CO2 (R10757, EC 2.5.1.74). Catalysed by 1,4-dihydroxy-2-naphthoate polyprenyltransferase: LK449_09155.
9. Demethylmenaquinol <=> Menaquinol. Demethylmenaquinol + S-Adenosyl-L-methionine <=> Menaquinol + S-Adenosyl-L-homocysteine (R09736, EC 2.1.1.163). Catalysed by demethylmenaquinone methyltransferase / 2-methoxy-6-polyprenyl-1,4-benzoquinol methylase: ubiE (LK449_03045).

[Shikimate pathway, phosphoenolpyruvate + erythrose-4P => chorismate (module M00022, partly present)]
1. Phosphoenolpyruvate + D-Erythrose 4-phosphate <=> 2-Dehydro-3-deoxy-D-arabino-heptonate 7-phosphate. Reaction R01826. No gene is listed for this step.
2. 2-Dehydro-3-deoxy-D-arabino-heptonate 7-phosphate <=> 3-Dehydroquinate. 2-Dehydro-3-deoxy-D-arabino-heptonate 7-phosphate <=> 3-Dehydroquinate + Orthophosphate (R03083, EC 4.2.3.4). Catalysed by 3-dehydroquinate synthase: aroB (LK449_14655).
3. 3-Dehydroquinate <=> 3-Dehydroshikimate. 3-Dehydroquinate <=> 3-Dehydroshikimate + H2O (R03084, EC 4.2.1.10). Catalysed by 3-dehydroquinate dehydratase II: aroQ (LK449_14995).
4. 3-Dehydroshikimate <=> Shikimate. Reaction R02413. No gene is listed for this step.
5. Shikimate <=> Shikimate 3-phosphate. ATP + Shikimate <=> ADP + Shikimate 3-phosphate (R02412, EC 2.7.1.71). Catalysed by shikimate kinase: LK449_17375.
6. Shikimate 3-phosphate <=> 5-O-(1-Carboxyvinyl)-3-phosphoshikimate. Phosphoenolpyruvate + Shikimate 3-phosphate <=> Orthophosphate + 5-O-(1-Carboxyvinyl)-3-phosphoshikimate (R03460, EC 2.5.1.19). Catalysed by 3-phosphoshikimate 1-carboxyvinyltransferase: LK449_15825.
7. 5-O-(1-Carboxyvinyl)-3-phosphoshikimate <=> Chorismate. 5-O-(1-Carboxyvinyl)-3-phosphoshikimate <=> Chorismate + Orthophosphate (R01714, EC 4.2.3.5). Catalysed by chorismate synthase: aroC (LK449_13700).

[Threonine biosynthesis, aspartate => homoserine => threonine (module M00018, partly present)]
1. L-Aspartate <=> 4-Phospho-L-aspartate. Reaction R00480 (LK449_03230, LK449_11715, thrA), as in step 1 of module M00527.
2. 4-Phospho-L-aspartate <=> L-Aspartate 4-semialdehyde. Reaction R02291 (LK449_15460), as in step 2 of module M00527.
3. L-Aspartate 4-semialdehyde <=> L-Homoserine. L-Homoserine + NAD+ <=> L-Aspartate 4-semialdehyde + NADH + H+ (R01773, EC 1.1.1.3). Catalysed by bifunctional aspartokinase / homoserine dehydrogenase 1: thrA. Alternatively: L-Homoserine + NADP+ <=> L-Aspartate 4-semialdehyde + NADPH + H+ (R01775, EC 1.1.1.3). Catalysed by bifunctional aspartokinase / homoserine dehydrogenase 1: thrA.
4. L-Homoserine <=> O-Phospho-L-homoserine. Reaction R01771. No gene is listed for this step.
5. O-Phospho-L-homoserine <=> L-Threonine. O-Phospho-L-homoserine + H2O <=> L-Threonine + Orthophosphate (R01466, EC 4.2.3.1). Catalysed by threonine synthase: thrC (LK449_09275).

[Glyoxylate cycle (module M00012, partly present)]
1. Acetyl-CoA + Oxaloacetate <=> Citrate. Citrate + CoA <=> Acetyl-CoA + H2O + Oxaloacetate (R00351, EC 2.3.3.1, 2.3.3.5). Catalysed by citrate synthase: LK449_08270.
2. Citrate <=> cis-Aconitate. Citrate <=> cis-Aconitate + H2O (R01325, EC 4.2.1.3). Catalysed by aconitate hydratase: LK449_08280.
3. cis-Aconitate <=> Isocitrate. Isocitrate <=> cis-Aconitate + H2O (R01900, EC 4.2.1.3). Catalysed by aconitate hydratase: LK449_08280.
4. Isocitrate <=> Glyoxylate. Reaction R00479. No gene is listed for this step.
5. Acetyl-CoA + Glyoxylate => (S)-Malate. Reaction R00472 or R00473 then R10612. No gene is listed for this step.
6. (S)-Malate <=> Oxaloacetate. (S)-Malate + NAD+ <=> Oxaloacetate + NADH + H+ (R00342, EC 1.1.1.37). Catalysed by malate dehydrogenase: LK449_08015, mdh (LK449_11505).

[Ornithine-ammonia cycle (module M00978, partly present)]
1. Ammonia <=> L-Glutamine. ATP + L-Glutamate + Ammonia <=> ADP + Orthophosphate + L-Glutamine (R00253, EC 6.3.1.2). Catalysed by glutamine synthetase: LK449_00775, LK449_08785, LK449_11800.
2. L-Glutamine <=> Carbamoyl phosphate. 2 ATP + L-Glutamine + HCO3- + H2O <=> 2 ADP + Orthophosphate + L-Glutamate + Carbamoyl phosphate (R00575, EC 6.3.5.5). Catalysed by carbamoyl-phosphate synthase large subunit: carB (LK449_08715), carB (LK449_18455); carbamoyl-phosphate synthase small subunit: carA (LK449_08720).
3. Carbamoyl phosphate <=> L-Citrulline. Reaction R01398. No gene is listed for this step.
4. L-Citrulline <=> N-(L-Arginino)succinate. ATP + L-Citrulline + L-Aspartate <=> AMP + Diphosphate + N-(L-Arginino)succinate (R01954, EC 6.3.4.5). Catalysed by argininosuccinate synthase: LK449_01215.
5. N-(L-Arginino)succinate <=> L-Arginine. N-(L-Arginino)succinate <=> Fumarate + L-Arginine (R01086, EC 4.3.2.1). Catalysed by argininosuccinate lyase: argH (LK449_00380).
6. L-Arginine <=> CO2 + Ammonia. Reaction R13308. No gene is listed for this step.

[Phenylalanine biosynthesis, chorismate => phenylpyruvate => phenylalanine (module M00024, partly present)]
1. Chorismate <=> Prephenate (R01715, EC 5.4.99.5). Catalysed by chorismate mutase: LK449_04920.
2. Prephenate <=> Phenylpyruvate. Prephenate <=> Phenylpyruvate + H2O + CO2 (R01373, EC 4.2.1.51). Catalysed by prephenate dehydratase: LK449_04930.
3. Phenylpyruvate <=> L-Phenylalanine. L-Phenylalanine + 2-Oxoglutarate <=> Phenylpyruvate + L-Glutamate (R00694, EC 2.6.1.1, 2.6.1.9). Catalysed by aspartate aminotransferase: LK449_11750, LK449_18865; histidinol-phosphate aminotransferase: hisC.

[C10-C20 isoprenoid biosynthesis, bacteria (module M00364, partly present)]
1. Dimethylallyl diphosphate + Isopentenyl diphosphate <=> Geranyl diphosphate. Dimethylallyl diphosphate + Isopentenyl diphosphate <=> Diphosphate + Geranyl diphosphate (R01658, EC 2.5.1.1). Catalysed by geranylgeranyl diphosphate synthase, type II: LK449_00580.
2. Geranyl diphosphate + Isopentenyl diphosphate <=> trans,trans-Farnesyl diphosphate. Geranyl diphosphate + Isopentenyl diphosphate <=> Diphosphate + trans,trans-Farnesyl diphosphate (R02003, EC 2.5.1.10). Catalysed by geranylgeranyl diphosphate synthase, type II: LK449_00580.
3. trans,trans-Farnesyl diphosphate + Isopentenyl diphosphate <=> Geranylgeranyl diphosphate. trans,trans-Farnesyl diphosphate + Isopentenyl diphosphate <=> Diphosphate + Geranylgeranyl diphosphate (R02061, EC 2.5.1.29). Catalysed by geranylgeranyl diphosphate synthase, type II: LK449_00580.

[Further reactions]
L-Glutamate <=> L-Glutamyl-tRNA(Glu). tRNA(Glu) + L-Glutamate + ATP <=> L-Glutamyl-tRNA(Glu) + Diphosphate + AMP (R05578, EC 6.1.1.17). Catalysed by glutamyl-tRNA synthetase: gltX (LK449_12855).
Hydroxymethylbilane <=> Uroporphyrinogen III. Hydroxymethylbilane <=> Uroporphyrinogen III + H2O (R03165, EC 4.2.1.75). Catalysed by uroporphyrinogen-III synthase: LK449_16895.
Coproporphyrinogen III <=> Protoporphyrinogen IX. Coproporphyrinogen III + 2 S-Adenosyl-L-methionine <=> Protoporphyrinogen IX + 2 CO2 + 2 L-Methionine + 2 5'-Deoxyadenosine (R06895, EC 1.3.98.3). Catalysed by oxygen-independent coproporphyrinogen III oxidase: hemN (LK449_11905).
Protoporphyrinogen IX <=> Protoporphyrin. Protoporphyrinogen IX + 3 Oxygen <=> Protoporphyrin + 3 Hydrogen peroxide (R03222, EC 1.3.3.4). Catalysed by protoporphyrinogen/coproporphyrinogen III oxidase: hemG (LK449_11910).
2-Phosphoglycolate <=> Glycolate. 2-Phosphoglycolate + H2O <=> Glycolate + Orthophosphate (R01334, EC 3.1.3.18). Catalysed by phosphoglycolate phosphatase: LK449_12830.
Hydrogen peroxide <=> Oxygen. 2 Hydrogen peroxide <=> Oxygen + 2 H2O (R00009, EC 1.11.1.6). Catalysed by catalase: LK449_08480.
Glycine <=> L-Serine. 5,10-Methylenetetrahydrofolate + Glycine + H2O <=> Tetrahydrofolate + L-Serine (R00945, EC 2.1.2.1). Catalysed by glycine hydroxymethyltransferase: LK449_07645.
Glycine <=> Ammonia. Glycine + Tetrahydrofolate + NAD+ <=> 5,10-Methylenetetrahydrofolate + Ammonia + CO2 + NADH + H+ (R01221, EC 1.4.1.27). Catalysed by glycine cleavage system P protein (glycine dehydrogenase): gcvP (LK449_11285); dihydrolipoyl dehydrogenase: lpdA (LK449_08110), lpdA (LK449_16765); glycine cleavage system T protein (aminomethyltransferase): gcvT (LK449_09385); glycine cleavage system H protein: gcvH (LK449_16125).
2-Methoxy-6-all-trans-polyprenyl-1,4-benzoquinol <=> 5-Methoxy-2-methyl-3-(all-trans-polyprenyl)benzene-1,4-diol. S-Adenosyl-L-methionine + 2-Methoxy-6-all-trans-polyprenyl-1,4-benzoquinol <=> S-Adenosyl-L-homocysteine + 5-Methoxy-2-methyl-3-(all-trans-polyprenyl)benzene-1,4-diol (R09737, EC 2.1.1.201). Catalysed by demethylmenaquinone methyltransferase / 2-methoxy-6-polyprenyl-1,4-benzoquinol methylase: ubiE.
D-Fructose 6-phosphate <=> D-Mannose 6-phosphate. D-Mannose 6-phosphate <=> D-Fructose 6-phosphate (R00772, EC 5.3.1.8). Catalysed by mannose-6-phosphate isomerase: LK449_09710.
D-Mannose 6-phosphate <=> D-Mannose 1-phosphate (R01818, EC 5.4.2.8). Catalysed by phosphomannomutase: glmM (LK449_04890).
D-Mannose 1-phosphate <=> GDP-mannose. GTP + D-Mannose 1-phosphate <=> Diphosphate + GDP-mannose (R00885, EC 2.7.7.13). Catalysed by mannose-1-phosphate guanylyltransferase: LK449_15305.
Anthraniloyl-CoA <=> 2-Methylquinolin-4-ol. Anthraniloyl-CoA + 2 Malonyl-CoA <=> 2-Methylquinolin-4-ol + 3 CO2 + 3 CoA (R12049, EC 2.3.1.-). Catalysed by acyl carrier protein: LK449_17285.
Indoleglycerol phosphate <=> Indole. Indoleglycerol phosphate <=> Indole + D-Glyceraldehyde 3-phosphate (R02340, EC 4.2.1.20). Catalysed by tryptophan synthase alpha chain: trpA; tryptophan synthase beta chain: trpB; tryptophan synthase beta chain: LK449_15480.
L-Methionine <=> S-Adenosyl-L-methionine. Orthophosphate + Diphosphate + S-Adenosyl-L-methionine <=> ATP + L-Methionine + H2O (R00177, EC 2.5.1.6). Catalysed by S-adenosylmethionine synthetase: metK (LK449_14115).
ADP-glucose <=> Amylose. ADP-glucose + Amylose <=> ADP + Amylose (R02421, EC 2.4.1.21). Catalysed by starch synthase: LK449_03525.
Amylose <=> Starch (R02110, EC 2.4.1.18). Catalysed by 1,4-alpha-glucan branching enzyme: LK449_09715.
L-Arogenate <=> L-Phenylalanine. L-Arogenate <=> L-Phenylalanine + H2O + CO2 (R00691, EC 4.2.1.51). Catalysed by prephenate dehydratase: LK449_04930.
trans,trans-Farnesyl diphosphate <=> di-trans,poly-cis-Undecaprenyl diphosphate. trans,trans-Farnesyl diphosphate + 8 Isopentenyl diphosphate <=> di-trans,poly-cis-Undecaprenyl diphosphate + 8 Diphosphate (R06447, EC 2.5.1.31). Catalysed by undecaprenyl diphosphate synthase: LK449_00425.
trans,trans-Farnesyl diphosphate <=> all-trans-Octaprenyl diphosphate. trans,trans-Farnesyl diphosphate + 5 Isopentenyl diphosphate <=> all-trans-Octaprenyl diphosphate + 5 Diphosphate (R09248, EC 2.5.1.90). Catalysed by octaprenyl-diphosphate synthase: LK449_16465.
